pyrimidine deoxyribonucleotides de novo biosynthesis III in Lactiplantibacillus plantarum WCFS1
Subsystem of LPL_RA8 (Devlin-Moyer/macaw), a genome-scale metabolic model of Lactiplantibacillus plantarum WCFS1. It holds 4 reactions and 2 genes.

1. dCDP kinase, EC 2.7.4.6
   ATP + dCDP => ADP + dCTP  (system)
   Genes: lp_0242

2. dUDP kinase, EC 2.7.4.6
   ATP + dUDP => ADP + dUTP  (system)
   Genes: lp_0242

3. thymidylate kinase;dTMP kinase, EC 2.7.4.12, 2.7.4.13, 2.7.4.9
   ATP + dTMP => ADP + dTDP  (system)
   Genes: lp_0703

4. dTDP kinase, EC 2.7.4.6
   ATP + dTDP => ADP + dTTP  (system)
   Genes: lp_0242